AGORA 1.03 Aeromonas caviae Ae398: Vitamin B2 metabolism
Organism: Aeromonas caviae Ae398
16 reactions and 18 genes.

1. 3,4-Dihydroxy-2-butanone-4-phosphate synthase, EC 4.1.99.12
   D-ribulose 5-phosphate(2-) => 3,4-dihydroxy-2-butanone 4-phosphate + Formate + H+  (cytosol)
   Genes: 878320.4.peg.1326 or 878320.4.peg.3246

2. riboflavin synthase, EC 2.5.1.78, 2.5.1.9
   4-(1-D-Ribitylamino)-5-aminouracil + 3,4-dihydroxy-2-butanone 4-phosphate => 6,7-Dimethyl-8-(1-D-ribityl)lumazine + 2 H2O + phosphate  (cytosol)
   Genes: 878320.4.peg.3245

3. riboflavin synthase, EC 2.5.1.9
   2 6,7-Dimethyl-8-(1-D-ribityl)lumazine => 4-(1-D-Ribitylamino)-5-aminouracil + Riboflavin  (cytosol)
   Genes: 878320.4.peg.2452 or 878320.4.peg.3247

4. flavin reductase (NAD), EC 1.5.1.36, 1.5.1.41
   H+ + NADH + Riboflavin => NAD+ + Reduced riboflavin  (cytosol)
   Genes: g.3542.peg.1144

5. Riboflavin Kinase, EC 2.7.1.26
   ATP + Riboflavin => ADP + FMN + H+  (cytosol)
   Genes: 878320.4.peg.888

6. FMN Adenylyltransferase, EC 2.7.7.2
   ATP + FMN + H+ => FAD + Diphosphate  (cytosol)
   Genes: 878320.4.peg.888

7. FMN reductase, EC 1.5.1.-, 1.5.1.36, 1.5.1.39
   FMN + H+ + NADH => Reduced FMN + NAD+  (cytosol)
   Genes: g.3542.peg.977

8. Ferroxidase, EC 1.16.3.1
   4 Fe2+ + 4 H+ + O2 => 4 Fe3+ + 2 H2O  (cytosol)
   Genes: g.3542.peg.688

9. GTP cyclohydrolase II
   GTP + 3 H2O => 2,5-Diamino-6-hydroxy-4-(5-phosphoribosylamino)-pyrimidine + Formate + 2 H+ + Diphosphate  (cytosol)
   Genes: g.3542.peg.2543 or g.3542.peg.2954

10. diaminohydroxyphosphoribosylaminopyrimidine deaminase
   2,5-Diamino-6-hydroxy-4-(5-phosphoribosylamino)-pyrimidine + H2O + H+ => 5-Amino-6-(5-phosphoribosylamino)uracil + Ammonium  (cytosol)
   Genes: g.3542.peg.2290 and g.3542.peg.2290

11. 5-amino-6-(5-phosphoribosylamino)uracil reductase, EC 1.1.1.193
   5-Amino-6-(5-phosphoribosylamino)uracil + H+ + NADPH => 5-Amino-6-(5-phosphoribitylamino)uracil + NADP+  (cytosol)
   Genes: 878320.4.peg.3248

12. pyrimidine phosphatase, EC 3.1.3.-, 3.1.3.104
   5-Amino-6-(5-phosphoribitylamino)uracil + H2O => 4-(1-D-Ribitylamino)-5-aminouracil + phosphate  (cytosol)
   Genes: unknown gene

13. GTP cyclohydrolase II (25drapp), EC 3.5.4.25
   GTP + 3 H2O => 2,5-Diamino-6-(ribosylamino)-4-(3H)-pyrimidinone 5-phosphate + Formate + 2 H+ + Diphosphate  (cytosol)
   Genes: 878320.4.peg.2841 or 878320.4.peg.3246

14. diaminohydroxyphosphoribosylaminopryrimidine deaminase (25drapp), EC 3.5.4.26
   2,5-Diamino-6-(ribosylamino)-4-(3H)-pyrimidinone 5-phosphate + H2O + H+ => 5-Amino-6-(5-phosphoribosylamino)uracil + Ammonium  (cytosol)
   Genes: 878320.4.peg.3248

15. GTP diphosphokinase, EC 2.7.6.5
   ATP + GTP => AMP + Guanosine 3-diphosphate 5-triphosphate + H+  (cytosol)
   Genes: g.3542.peg.3988 or g.3542.peg.2795

16. 5-Nucleotidase (dTMP), EC 3.1.3.35, 3.1.3.5, 3.1.3.89
   H2O + NMN => phosphate + N-Ribosylnicotinamide  (cytosol)
   Genes: g.3542.peg.606 or g.3542.peg.1445